De Novo Triacylglycerol Biosynthesis TG(14:0/24:0/24:1(15Z)) (SMP0088348, PW089367)

Organism: Rattus norvegicus
Category: Metabolite Pathway / Metabolic
Propagated by homology from SMP0016370

Description:
A triglyceride (TG, triacylglycerol, TAG, or triacylglyceride) is an ester derived from glycerol and three fatty acids. Triglycerides are the main constituents of body fat in humans and other animals, as well as vegetable fat. They are also present in the blood to enable the bidirectional transference of adipose fat and blood glucose from the liver, and are a major component of human skin oils (Wikipedia). De novo biosynthesis of triglycerides is also known as the phosphatidic acid pathway, and it is mainly associated with the liver and adipose tissue. All membrane-localized enzymes are coloured dark green in the image. First, dihydroxyacetone phosphate (or glycerone phosphate) from glycolysis is used by the cytosolic enzyme glycerol-3-phosphate dehydrogenase [NAD(+)] to synthesize sn-glycerol 3-phosphate. Second, the mitochondrial outer membrane enzyme glycerol-3-phosphate acyltransferase esterifies an acyl-group to the sn-1 position of sn-glycerol 3-phosphate to form 1-acyl-sn-glycerol 3-phosphate (lysophosphatidic acid or LPA). The next three steps are localized to the endoplasmic reticulum membrane. The enzyme 1-acyl-sn-glycerol-3-phosphate acyltransferase converts LPA into phosphatidic acid (1,2-diacyl-sn-glycerol 3-phosphate) by esterifying an acyl-group to the sn-2 position of the glycerol backbone. Next, magnesium-dependent phosphatidate phosphatase catalyzes the conversion of phosphatidic acid into diacylglycerol. Last, the enzyme diacylglycerol O-acyltransferase synthesizes triacylglycerol from diacylglycerol and a fatty acyl-CoA.

Steps:
1. NADH + Dihydroxyacetone phosphate + Hydrogen Ion => NAD + Glycerol 3-phosphate; catalyst: Glycerol-3-phosphate dehydrogenase [NAD(+)], cytoplasmic (Gpd1l)
2. Tetradecanoyl-CoA + Glycerol 3-phosphate => Coenzyme A + LPA(14:0/0:0); catalyst: Glycerol-3-phosphate acyltransferase 2, mitochondrial (Gpat2)
3. Transport: LPA(14:0/0:0) [Mitochondrial Outer Membrane] => LPA(14:0/0:0) [Endoplasmic Reticulum Membrane]
4. Tetracosanoyl-CoA + LPA(14:0/0:0) => Coenzyme A + PA(14:0/24:0); catalyst: 1-acylglycerol-3-phosphate O-acyltransferase 1
5. Water + PA(14:0/24:0) => DG(14:0/24:0/0:0) + Phosphate; catalyst: Lipin 2
6. Nervonoyl-CoA + DG(14:0/24:0/0:0) => Coenzyme A + TG(14:0/24:0/24:1(15Z)); catalyst: Diacylglycerol O-acyltransferase (Dgat1)

Linked pathways:
Glycolysis via Dihydroxyacetone phosphate

Proteins:
Glycerol-3-phosphate dehydrogenase [NAD(+)] (Gpd1l, D3ZAP9); Glycerol-3-phosphate acyltransferase 2, mitochondrial (Gpat2, D3ZI76); 1-acylglycerol-3-phosphate O-acyltransferase 1; Lipin 2; Diacylglycerol O-acyltransferase 1 (Dgat1, Q9ERM3)

Metabolites:
Coenzyme A; DG(14:0/24:0/0:0); Dihydroxyacetone phosphate; Glycerol 3-phosphate; Hydrogen Ion; LPA(14:0/0:0); NAD; NADH; Nervonoyl-CoA; PA(14:0/24:0); Phosphate; TG(14:0/24:0/24:1(15Z)); Tetracosanoyl-CoA; Tetradecanoyl-CoA; Water

References:
PMID 15057822, PMID 22673903